A KEGG organism pathway
Organism: Colwellia sp. MT41 (Prokaryotes > Bacteria > other Gammaproteobacteria > Colwellia) (part 4 of 7)
Genes are placed on KEGG's reference pathway by orthology. The organism may not use every step.

Reaction sequence 52:
(1) UDP-N-acetyl-alpha-D-glucosamine <=> UDP-2-acetamido-4-dehydro-2,6-dideoxyglucose. UDP-N-acetyl-alpha-D-glucosamine <=> UDP-2-acetamido-4-dehydro-2,6-dideoxyglucose + H2O (R10266, EC 4.2.1.135). Catalysed by UDP-N-acetylglucosamine 4,6-dehydratase: CMT41_02290.
(2) UDP-2-acetamido-4-dehydro-2,6-dideoxyglucose <=> UDP-2-acetamido-2,6-dideoxy-alpha-D-glucose. UDP-2-acetamido-4-dehydro-2,6-dideoxyglucose + NADPH + H+ <=> UDP-2-acetamido-2,6-dideoxy-alpha-D-glucose + NADP+ (R12556, EC 1.1.1.426). Catalysed by UDP-N-acetyl-alpha-D-quinovosamine dehydrogenase: CMT41_02260. Alternatively: UDP-2-acetamido-4-dehydro-2,6-dideoxyglucose + NADH + H+ <=> UDP-2-acetamido-2,6-dideoxy-alpha-D-glucose + NAD+ (R12760, EC 1.1.1.426). Catalysed by UDP-N-acetyl-alpha-D-quinovosamine dehydrogenase: CMT41_02260.

Reaction sequence 53:
(1) D-Fructose 6-phosphate <=> D-Mannose 6-phosphate. D-Mannose 6-phosphate <=> D-Fructose 6-phosphate (R00772, EC 5.3.1.8). Catalysed by mannose-1-phosphate guanylyltransferase / mannose-6-phosphate isomerase: cpsB (CMT41_18075).
(2) D-Mannose 6-phosphate <=> D-Mannose 1-phosphate (R01818, EC 5.4.2.8). Catalysed by phosphomannomutase: CMT41_01375.
(3) D-Mannose 1-phosphate <=> GDP-mannose. GTP + D-Mannose 1-phosphate <=> Diphosphate + GDP-mannose (R00885, EC 2.7.7.13). Catalysed by mannose-1-phosphate guanylyltransferase / mannose-6-phosphate isomerase: cpsB.

Reaction sequence 54:
(1) L-Serine <=> O-Acetyl-L-serine. L-Serine + Acetyl-CoA <=> O-Acetyl-L-serine + CoA (R00586, EC 2.3.1.30). Catalysed by serine O-acetyltransferase: CMT41_02230, CMT41_04505.
(2) O-Acetyl-L-serine + Hydrogen sulfide <=> L-Cysteine. O-Acetyl-L-serine + Hydrogen sulfide <=> L-Cysteine + Acetate (R00897, EC 2.5.1.47). Catalysed by cysteine synthase: CMT41_03030, CMT41_09995.

Reaction sequence 55:
(1) L-Glutamate <=> gamma-L-Glutamyl-L-cysteine. ATP + L-Glutamate + L-Cysteine <=> ADP + Orthophosphate + gamma-L-Glutamyl-L-cysteine (R00894, EC 6.3.2.2). Catalysed by glutamate---cysteine ligase: CMT41_13905.
(2) gamma-L-Glutamyl-L-cysteine <=> Glutathione. ATP + gamma-L-Glutamyl-L-cysteine + Glycine <=> ADP + Orthophosphate + Glutathione (R00497, EC 6.3.2.3). Catalysed by glutathione synthase: CMT41_04985.

Reaction sequence 56:
(1) Acetyl-CoA <=> Acetyl phosphate. Acetyl-CoA + Orthophosphate <=> CoA + Acetyl phosphate (R00230, EC 2.3.1.8). Catalysed by phosphate acetyltransferase: CMT41_06855.
(2) Acetyl phosphate <=> Acetate. ATP + Acetate <=> ADP + Acetyl phosphate (R00315, EC 2.7.2.1). Catalysed by acetate kinase: CMT41_06860.

Reaction sequence 57:
(1) L-Proline <=> (S)-1-Pyrroline-5-carboxylate. L-Proline + Quinone <=> (S)-1-Pyrroline-5-carboxylate + Hydroquinone (R01253, EC 1.5.5.2). Catalysed by RHH-type transcriptional regulator, proline utilization regulon repressor / proline dehydrogenase / delta 1-pyrroline-5-carboxylate dehydrogenase: putA (CMT41_15300).
(2) (S)-1-Pyrroline-5-carboxylate <=> L-Glutamate 5-semialdehyde. L-Glutamate 5-semialdehyde <=> (S)-1-Pyrroline-5-carboxylate + H2O (R03314). Non-enzymatic.
(3) L-Glutamate 5-semialdehyde <=> L-Glutamate. L-Glutamate 5-semialdehyde + NADP+ + H2O <=> L-Glutamate + NADPH + H+ (R13148, EC 1.2.1.88). Catalysed by RHH-type transcriptional regulator, proline utilization regulon repressor / proline dehydrogenase / delta 1-pyrroline-5-carboxylate dehydrogenase: putA.

Reaction sequence 58:
(1) UDP-glucose <=> UDP-glucuronate. UDP-glucose + H2O + 2 NAD+ <=> UDP-glucuronate + 2 NADH + 2 H+ (R00286, EC 1.1.1.22). Catalysed by UDPglucose 6-dehydrogenase: CMT41_02270.
(2) UDP-glucuronate <=> UDP-D-galacturonate (R01385, EC 5.1.3.6). Catalysed by UDP-glucuronate 4-epimerase: CMT41_02275.

Reaction sequence 59:
(1) UDP-N-acetyl-alpha-D-glucosamine <=> UDP-N-acetyl-D-mannosamine (R00420, EC 5.1.3.14). Catalysed by UDP-N-acetylglucosamine 2-epimerase (non-hydrolysing): CMT41_01400, CMT41_10700, CMT41_14460.
(2) UDP-N-acetyl-D-mannosamine <=> UDP-N-acetyl-D-mannosaminouronate. UDP-N-acetyl-D-mannosamine + 2 NAD+ + H2O <=> UDP-N-acetyl-D-mannosaminouronate + 2 NADH + 2 H+ (R03317, EC 1.1.1.336). Catalysed by UDP-N-acetyl-D-mannosaminuronic acid dehydrogenase: CMT41_10695.

Reaction sequence 60 (genes listed for only part of it):
(1) CO2 + D-Ribulose 1,5-bisphosphate <=> 3-Phospho-D-glycerate. Reaction R00024. No gene is listed for this step.
(2) 3-Phospho-D-glycerate <=> 3-Phospho-D-glyceroyl phosphate. Reaction R01512 (CMT41_13495), as in step 4 of reaction sequence 16.
(3) 3-Phospho-D-glyceroyl phosphate <=> D-Glyceraldehyde 3-phosphate. Reaction R01061 (CMT41_09515, CMT41_09535), as in step 5 of reaction sequence 16.
(4) D-Glyceraldehyde 3-phosphate <=> Glycerone phosphate. Reaction R01015 (CMT41_11720), as in step 6 of reaction sequence 16.
(5) D-Glyceraldehyde 3-phosphate + Glycerone phosphate <=> D-Fructose 1,6-bisphosphate. Reaction R01068 (CMT41_13500), as in step 7 of reaction sequence 16.
(6) D-Fructose 1,6-bisphosphate <=> D-Fructose 6-phosphate. Reaction R00762 (CMT41_16225), as in step 8 of reaction sequence 16.
(7) D-Fructose 6-phosphate + D-Glyceraldehyde 3-phosphate <=> D-Erythrose 4-phosphate + D-Xylulose 5-phosphate. Reaction R01067 (CMT41_13485), as in step 8 of reaction sequence 5.
(8) D-Erythrose 4-phosphate + Glycerone phosphate <=> Sedoheptulose 1,7-bisphosphate. Sedoheptulose 1,7-bisphosphate <=> Glycerone phosphate + D-Erythrose 4-phosphate (R01829, EC 4.1.2.13). Catalysed by fructose-bisphosphate aldolase, class II: CMT41_13500.
(9) From the product of step 7: D-Erythrose 4-phosphate + D-Fructose 6-phosphate <=> Sedoheptulose 7-phosphate + D-Glyceraldehyde 3-phosphate. Reaction R08575 (CMT41_13985), as in step 7 of reaction sequence 5.
(10) From the product of step 8: Sedoheptulose 1,7-bisphosphate <=> Sedoheptulose 7-phosphate. Reaction R01845. No gene is listed for this step.
(11) Sedoheptulose 7-phosphate + D-Glyceraldehyde 3-phosphate <=> D-Ribose 5-phosphate + D-Xylulose 5-phosphate. Reaction R01641 (CMT41_13485), as in step 6 of reaction sequence 5.
(12) D-Ribose 5-phosphate <=> D-Ribulose 5-phosphate. Reaction R01056 (CMT41_05920), as in step 5 of reaction sequence 5.
(13) From the product of step 11: D-Xylulose 5-phosphate <=> D-Ribulose 5-phosphate. Reaction R01529 (CMT41_02045), as in step 4 of reaction sequence 5.
(14) D-Ribulose 5-phosphate <=> D-Ribulose 1,5-bisphosphate. ATP + D-Ribulose 5-phosphate <=> ADP + D-Ribulose 1,5-bisphosphate (R01523, EC 2.7.1.19). Catalysed by phosphoribulokinase: CMT41_02445.

Reaction sequence 61 (genes listed for only part of it):
(1) Cob(II)yrinate a,c diamide <=> Adenosyl cobyrinate a,c diamide. 2 ATP + 2 Cob(II)yrinate a,c diamide + [Reduced NADPH---hemoprotein reductase] <=> 2 Triphosphate + 2 Adenosyl cobyrinate a,c diamide + [Oxidized NADPH---hemoprotein reductase] (R12184, EC 2.5.1.17). Catalysed by cob(I)alamin adenosyltransferase: CMT41_04650.
(2) Adenosyl cobyrinate a,c diamide <=> Adenosyl cobyrinate hexaamide. Adenosyl cobyrinate a,c diamide + 4 L-Glutamine + 4 ATP + 4 H2O <=> Adenosyl cobyrinate hexaamide + 4 L-Glutamate + 4 Orthophosphate + 4 ADP (R05225, EC 6.3.5.10). Catalysed by adenosylcobyric acid synthase: CMT41_12625.
(3) Adenosyl cobyrinate hexaamide <=> Adenosyl cobinamide. ATP + Adenosyl cobyrinate hexaamide + (R)-1-Aminopropan-2-ol <=> ADP + Orthophosphate + Adenosyl cobinamide (R07302, EC 6.3.1.10). Catalysed by adenosylcobinamide-phosphate synthase: CMT41_16825.
(4) Adenosyl cobinamide <=> Adenosyl cobinamide phosphate. Adenosyl cobinamide + ATP <=> Adenosyl cobinamide phosphate + ADP (R05221, EC 2.7.1.156). Catalysed by adenosylcobinamide kinase / adenosylcobinamide-phosphate guanylyltransferase: CMT41_12635. Alternatively: Adenosyl cobinamide + GTP <=> Adenosyl cobinamide phosphate + GDP (R06558, EC 2.7.1.156). Catalysed by adenosylcobinamide kinase / adenosylcobinamide-phosphate guanylyltransferase: CMT41_12635.
Alternative to steps 3-4: Adenosyl cobyrinate hexaamide <=> Adenosyl cobinamide phosphate. Adenosyl cobyrinate hexaamide + D-1-Aminopropan-2-ol O-phosphate + ATP <=> Adenosyl cobinamide phosphate + ADP + Orthophosphate (R06529, EC 6.3.1.10). Catalysed by adenosylcobinamide-phosphate synthase: CMT41_16825.
(5) Adenosyl cobinamide phosphate <=> Adenosine-GDP-cobinamide. Adenosyl cobinamide phosphate + GTP <=> Adenosine-GDP-cobinamide + Diphosphate (R05222, EC 2.7.7.62). Catalysed by adenosylcobinamide kinase / adenosylcobinamide-phosphate guanylyltransferase: CMT41_12635.
(6) New starting compound: Dimethylbenzimidazole <=> N1-(5-Phospho-alpha-D-ribosyl)-5,6-dimethylbenzimidazole. Nicotinate D-ribonucleotide + Dimethylbenzimidazole <=> Nicotinate + N1-(5-Phospho-alpha-D-ribosyl)-5,6-dimethylbenzimidazole + H+ (R04148, EC 2.4.2.21). Catalysed by nicotinate-nucleotide--dimethylbenzimidazole phosphoribosyltransferase: CMT41_12645.
(7) N1-(5-Phospho-alpha-D-ribosyl)-5,6-dimethylbenzimidazole <=> alpha-Ribazole. Reaction R04594. No gene is listed for this step.
(8) Adenosine-GDP-cobinamide + alpha-Ribazole <=> Cobamide coenzyme. Cobamide coenzyme + GMP <=> Adenosine-GDP-cobinamide + alpha-Ribazole (R05223, EC 2.7.8.26). Catalysed by adenosylcobinamide-GDP ribazoletransferase: CMT41_12640.

Reaction sequence 62 (genes listed for only part of it):
(1) UDP-N-acetyl-alpha-D-glucosamine <=> UDP-3-O-(3-hydroxytetradecanoyl)-N-acetylglucosamine. (3R)-3-Hydroxytetradecanoyl-[acyl-carrier protein] + UDP-N-acetyl-alpha-D-glucosamine <=> Acyl-carrier protein + UDP-3-O-(3-hydroxytetradecanoyl)-N-acetylglucosamine (R04567, EC 2.3.1.129). Catalysed by UDP-N-acetylglucosamine acyltransferase: CMT41_06010.
(2) UDP-3-O-(3-hydroxytetradecanoyl)-N-acetylglucosamine <=> UDP-3-O-(3-hydroxytetradecanoyl)-D-glucosamine. UDP-3-O-(3-hydroxytetradecanoyl)-N-acetylglucosamine + H2O <=> UDP-3-O-(3-hydroxytetradecanoyl)-D-glucosamine + Acetate (R04587, EC 3.5.1.108). Catalysed by UDP-3-O-[3-hydroxymyristoyl] N-acetylglucosamine deacetylase: lpxC (CMT41_15545).
(3) UDP-3-O-(3-hydroxytetradecanoyl)-D-glucosamine <=> UDP-2,3-bis(3-hydroxytetradecanoyl)glucosamine. UDP-3-O-(3-hydroxytetradecanoyl)-D-glucosamine + (3R)-3-Hydroxytetradecanoyl-[acyl-carrier protein] <=> UDP-2,3-bis(3-hydroxytetradecanoyl)glucosamine + Acyl-carrier protein (R04550, EC 2.3.1.191). Catalysed by UDP-3-O-[3-hydroxymyristoyl] glucosamine N-acyltransferase: CMT41_06000.
(4) UDP-2,3-bis(3-hydroxytetradecanoyl)glucosamine <=> Lipid X. UDP-2,3-bis(3-hydroxytetradecanoyl)glucosamine + H2O <=> UMP + Lipid X (R04549, EC 3.6.1.54). Catalysed by UDP-2,3-diacylglucosamine hydrolase: CMT41_13195.
(5) UDP-2,3-bis(3-hydroxytetradecanoyl)glucosamine + Lipid X <=> Lipid A disaccharide. UDP-2,3-bis(3-hydroxytetradecanoyl)glucosamine + Lipid X <=> UDP + Lipid A disaccharide (R04606, EC 2.4.1.182). Catalysed by lipid-A-disaccharide synthase: lpxB (CMT41_06015).
(6) Lipid A disaccharide <=> 2,3,2'3'-Tetrakis(3-hydroxytetradecanoyl)-D-glucosaminyl-1,6-beta-D-glucosamine 1,4'-bisphosphate. ATP + Lipid A disaccharide <=> ADP + 2,3,2'3'-Tetrakis(3-hydroxytetradecanoyl)-D-glucosaminyl-1,6-beta-D-glucosamine 1,4'-bisphosphate (R04657, EC 2.7.1.130). Catalysed by tetraacyldisaccharide 4'-kinase: CMT41_10520.
(7) 2,3,2'3'-Tetrakis(3-hydroxytetradecanoyl)-D-glucosaminyl-1,6-beta-D-glucosamine 1,4'-bisphosphate <=> 3-Deoxy-D-manno-octulosonyl-lipid IV(A). 2,3,2'3'-Tetrakis(3-hydroxytetradecanoyl)-D-glucosaminyl-1,6-beta-D-glucosamine 1,4'-bisphosphate + CMP-3-deoxy-D-manno-octulosonate <=> 3-Deoxy-D-manno-octulosonyl-lipid IV(A) + CMP (R04658, EC 2.4.99.12). Catalysed by 3-deoxy-D-manno-octulosonic-acid transferase: CMT41_00470.
(8) 3-Deoxy-D-manno-octulosonyl-lipid IV(A) <=> KDO2-lipid IVA. 3-Deoxy-D-manno-octulosonyl-lipid IV(A) + CMP-3-deoxy-D-manno-octulosonate <=> KDO2-lipid IVA + CMP (R05074, EC 2.4.99.13). Catalysed by 3-deoxy-D-manno-octulosonic-acid transferase: CMT41_00470.
(9) KDO2-lipid IVA <=> Lauroyl-KDO2-lipid IV(A). Reaction R05146. No gene is listed for this step.
(10) Lauroyl-KDO2-lipid IV(A) <=> KDO2-lipid A. Reaction R05075. No gene is listed for this step.

Reaction sequence 63 (genes listed for only part of it):
(1) D-Ribulose 1,5-bisphosphate <=> 2-Phosphoglycolate + 3-Phospho-D-glycerate. Reaction R03140. No gene is listed for this step.
(2) 2-Phosphoglycolate <=> Glycolate. 2-Phosphoglycolate + H2O <=> Glycolate + Orthophosphate (R01334, EC 3.1.3.18). Catalysed by phosphoglycolate phosphatase: CMT41_01120, CMT41_09815.
(3) Glycolate + Oxygen <=> Glyoxylate + Hydrogen peroxide. Reaction R00475. No gene is listed for this step.
(4) Hydrogen peroxide => Oxygen. 2 Hydrogen peroxide <=> Oxygen + 2 H2O (R00009, EC 1.11.1.6). Catalysed by catalase: CMT41_05220.
(5) From the product of step 3: Glyoxylate + L-Glutamate <=> 2-Oxoglutarate + Glycine. Glycine + 2-Oxoglutarate <=> Glyoxylate + L-Glutamate (R00372, EC 2.6.1.44). Catalysed by alanine-glyoxylate transaminase / serine-glyoxylate transaminase / serine-pyruvate transaminase: CMT41_10220, CMT41_17590.
Alternative to step 5: Glyoxylate <=> Glycine. L-Alanine + Glyoxylate <=> Pyruvate + Glycine (R00369, EC 2.6.1.44). Catalysed by alanine-glyoxylate transaminase / serine-glyoxylate transaminase / serine-pyruvate transaminase: CMT41_10220, CMT41_17590.
(6) Glycine <=> L-Serine. 5,10-Methylenetetrahydrofolate + Glycine + H2O <=> Tetrahydrofolate + L-Serine (R00945, EC 2.1.2.1). Catalysed by glycine hydroxymethyltransferase: glyA (CMT41_02860).
(7) L-Serine + Glyoxylate <=> Hydroxypyruvate + Glycine (R00588, EC 2.6.1.45). Catalysed by alanine-glyoxylate transaminase / serine-glyoxylate transaminase / serine-pyruvate transaminase: CMT41_10220, CMT41_17590.
(8) Hydroxypyruvate <=> D-Glycerate. D-Glycerate + NAD+ <=> Hydroxypyruvate + NADH + H+ (R01388, EC 1.1.1.29, 1.1.1.81). Catalysed by glycerate dehydrogenase: CMT41_14730; glyoxylate/hydroxypyruvate reductase: CMT41_02990. Alternatively: D-Glycerate + NADP+ <=> Hydroxypyruvate + NADPH + H+ (R01392, EC 1.1.1.79, 1.1.1.81). Catalysed by glyoxylate/hydroxypyruvate reductase: CMT41_02990.
(9) D-Glycerate <=> 3-Phospho-D-glycerate. Reaction R01514. No gene is listed for this step.
(10) From the product of step 7: Glycine <=> Ammonia. Reaction R01221 (CMT41_05050, CMT41_17155, gcvT, CMT41_05045), as in step 4 of reaction sequence 38.

Reaction sequence 64 (genes listed for only part of it):
(1) Malonyl-[acyl-carrier protein] <=> Malonyl-[acp] methyl ester. S-Adenosyl-L-methionine + Malonyl-[acyl-carrier protein] <=> S-Adenosyl-L-homocysteine + Malonyl-[acp] methyl ester (R09543, EC 2.1.1.197). Catalysed by malonyl-CoA O-methyltransferase: CMT41_09050.
(2) Malonyl-[acp] methyl ester <=> 3-Ketoglutaryl-[acp] methyl ester. Malonyl-[acp] methyl ester + Malonyl-[acyl-carrier protein] <=> 3-Ketoglutaryl-[acp] methyl ester + CO2 + Acyl-carrier protein (R10115, EC 2.3.1.179, 2.3.1.41). Catalysed by 3-oxoacyl-[acyl-carrier-protein] synthase I: CMT41_13260; 3-oxoacyl-[acyl-carrier-protein] synthase II: CMT41_09775.
(3) 3-Ketoglutaryl-[acp] methyl ester <=> 3-Hydroxyglutaryl-[acp] methyl ester. 3-Ketoglutaryl-[acp] methyl ester + NADPH + H+ <=> 3-Hydroxyglutaryl-[acp] methyl ester + NADP+ (R10116, EC 1.1.1.100). Catalysed by 3-oxoacyl-[acyl-carrier protein] reductase: fabG, CMT41_10655.
(4) 3-Hydroxyglutaryl-[acp] methyl ester <=> Enoylglutaryl-[acp] methyl ester. 3-Hydroxyglutaryl-[acp] methyl ester <=> Enoylglutaryl-[acp] methyl ester + H2O (R10117, EC 4.2.1.59). Catalysed by 3-hydroxyacyl-[acyl-carrier-protein] dehydratase: CMT41_06005.
(5) Enoylglutaryl-[acp] methyl ester <=> Glutaryl-[acp] methyl ester. Reaction R10118. No gene is listed for this step.
(6) Glutaryl-[acp] methyl ester <=> 3-Ketopimeloyl-[acp] methyl ester. Glutaryl-[acp] methyl ester + Malonyl-[acyl-carrier protein] <=> 3-Ketopimeloyl-[acp] methyl ester + CO2 + Acyl-carrier protein (R10119, EC 2.3.1.179, 2.3.1.41). Catalysed by 3-oxoacyl-[acyl-carrier-protein] synthase I: CMT41_13260; 3-oxoacyl-[acyl-carrier-protein] synthase II: CMT41_09775.
(7) 3-Ketopimeloyl-[acp] methyl ester <=> 3-Hydroxypimeloyl-[acp] methyl ester. 3-Ketopimeloyl-[acp] methyl ester + NADPH + H+ <=> 3-Hydroxypimeloyl-[acp] methyl ester + NADP+ (R10120, EC 1.1.1.100). Catalysed by 3-oxoacyl-[acyl-carrier protein] reductase: fabG, CMT41_10655.
(8) 3-Hydroxypimeloyl-[acp] methyl ester <=> Enoylpimeloyl-[acp] methyl ester. 3-Hydroxypimeloyl-[acp] methyl ester <=> Enoylpimeloyl-[acp] methyl ester + H2O (R10121, EC 4.2.1.59). Catalysed by 3-hydroxyacyl-[acyl-carrier-protein] dehydratase: CMT41_06005.
(9) Enoylpimeloyl-[acp] methyl ester <=> Pimeloyl-[acyl-carrier protein] methyl ester. Reaction R10122. No gene is listed for this step.
(10) Pimeloyl-[acyl-carrier protein] methyl ester <=> Pimeloyl-[acyl-carrier protein]. Pimeloyl-[acyl-carrier protein] methyl ester + H2O <=> Pimeloyl-[acyl-carrier protein] + Methanol (R09725, EC 3.1.1.85). Catalysed by pimeloyl-[acyl-carrier protein] methyl ester esterase: CMT41_00960.

Reaction sequence 65 (genes listed for only part of it):
(1) Sulfur-carrier protein <=> Adenylyl-[sulfur-carrier protein]. Sulfur-carrier protein + ATP <=> Adenylyl-[sulfur-carrier protein] + Diphosphate (R07459, EC 2.7.7.73). Catalysed by sulfur carrier protein ThiS adenylyltransferase: CMT41_16345.
(2) Adenylyl-[sulfur-carrier protein] <=> Thiocarboxy-[sulfur-carrier protein]. [Enzyme]-S-sulfanylcysteine + Adenylyl-[sulfur-carrier protein] + Reduced acceptor <=> AMP + Thiocarboxy-[sulfur-carrier protein] + [Enzyme]-cysteine + Acceptor (R07461, EC 2.8.1.4). Catalysed by tRNA uracil 4-sulfurtransferase: CMT41_04245.
(3) New starting compound: Glycine <=> Iminoglycine. Glycine + Oxygen <=> Iminoglycine + Hydrogen peroxide (R07463, EC 1.4.3.19). Catalysed by glycine oxidase: CMT41_01055.
(4) 1-Deoxy-D-xylulose 5-phosphate + Iminoglycine + Thiocarboxy-[sulfur-carrier protein] <=> 2-[(2R,5Z)-2-Carboxy-4-methylthiazol-5(2H)-ylidene]ethyl phosphate. 1-Deoxy-D-xylulose 5-phosphate + Iminoglycine + Thiocarboxy-[sulfur-carrier protein] <=> 2-[(2R,5Z)-2-Carboxy-4-methylthiazol-5(2H)-ylidene]ethyl phosphate + Sulfur-carrier protein + 2 H2O (R10247, EC 2.8.1.10). Catalysed by thiazole synthase: CMT41_01065.
(5) 2-[(2R,5Z)-2-Carboxy-4-methylthiazol-5(2H)-ylidene]ethyl phosphate <=> 2-(2-Carboxy-4-methylthiazol-5-yl)ethyl phosphate. Reaction R09977. No gene is listed for this step.
(6) New starting compound: Aminoimidazole ribotide <=> 4-Amino-2-methyl-5-(phosphooxymethyl)pyrimidine. Aminoimidazole ribotide + S-Adenosyl-L-methionine <=> 4-Amino-2-methyl-5-(phosphooxymethyl)pyrimidine + 5'-Deoxyadenosine + L-Methionine + Formate + CO (R03472, EC 4.1.99.17). Catalysed by phosphomethylpyrimidine synthase: CMT41_01050.
(7) 4-Amino-2-methyl-5-(phosphooxymethyl)pyrimidine <=> 4-Amino-5-hydroxymethyl-2-methylpyrimidine diphosphate. ATP + 4-Amino-2-methyl-5-(phosphooxymethyl)pyrimidine <=> ADP + 4-Amino-5-hydroxymethyl-2-methylpyrimidine diphosphate (R04509, EC 2.7.4.7). Catalysed by hydroxymethylpyrimidine kinase / phosphomethylpyrimidine kinase / thiamine-phosphate diphosphorylase: CMT41_01070.
(8) 4-Amino-5-hydroxymethyl-2-methylpyrimidine diphosphate + 2-(2-Carboxy-4-methylthiazol-5-yl)ethyl phosphate <=> Thiamin monophosphate. 4-Amino-5-hydroxymethyl-2-methylpyrimidine diphosphate + 2-(2-Carboxy-4-methylthiazol-5-yl)ethyl phosphate <=> Thiamin monophosphate + Diphosphate + CO2 (R10712, EC 2.5.1.3). Catalysed by hydroxymethylpyrimidine kinase / phosphomethylpyrimidine kinase / thiamine-phosphate diphosphorylase: CMT41_01070.
(9) Thiamin monophosphate <=> Thiamin diphosphate. ATP + Thiamin monophosphate <=> ADP + Thiamin diphosphate (R00617, EC 2.7.4.16). Catalysed by thiamine-monophosphate kinase: CMT41_05860.

Reaction sequence 66 (genes listed for only part of it):
(1) D-Glyceraldehyde 3-phosphate + Pyruvate <=> 1-Deoxy-D-xylulose 5-phosphate. Pyruvate + D-Glyceraldehyde 3-phosphate <=> 1-Deoxy-D-xylulose 5-phosphate + CO2 (R05636, EC 2.2.1.7). Catalysed by 1-deoxy-D-xylulose-5-phosphate synthase: CMT41_04220.
(2) 1-Deoxy-D-xylulose 5-phosphate <=> 2-C-Methyl-D-erythritol 4-phosphate. 2-C-Methyl-D-erythritol 4-phosphate + NADP+ <=> 1-Deoxy-D-xylulose 5-phosphate + NADPH + H+ (R05688, EC 1.1.1.267). Catalysed by 1-deoxy-D-xylulose-5-phosphate reductoisomerase: CMT41_05980.
(3) 2-C-Methyl-D-erythritol 4-phosphate <=> 4-(Cytidine 5'-diphospho)-2-C-methyl-D-erythritol. 2-C-Methyl-D-erythritol 4-phosphate + CTP <=> 4-(Cytidine 5'-diphospho)-2-C-methyl-D-erythritol + Diphosphate (R05633, EC 2.7.7.60). Catalysed by 2-C-methyl-D-erythritol 4-phosphate cytidylyltransferase: CMT41_04135.
(4) 4-(Cytidine 5'-diphospho)-2-C-methyl-D-erythritol <=> 2-Phospho-4-(cytidine 5'-diphospho)-2-C-methyl-D-erythritol. Reaction R05634. No gene is listed for this step.
(5) 2-Phospho-4-(cytidine 5'-diphospho)-2-C-methyl-D-erythritol <=> 2-C-Methyl-D-erythritol 2,4-cyclodiphosphate. 2-Phospho-4-(cytidine 5'-diphospho)-2-C-methyl-D-erythritol <=> 2-C-Methyl-D-erythritol 2,4-cyclodiphosphate + CMP (R05637, EC 4.6.1.12). Catalysed by 2-C-methyl-D-erythritol 2,4-cyclodiphosphate synthase: ispF (CMT41_04140).
(6) 2-C-Methyl-D-erythritol 2,4-cyclodiphosphate <=> 1-Hydroxy-2-methyl-2-butenyl 4-diphosphate. 2-C-Methyl-D-erythritol 2,4-cyclodiphosphate + 2 Reduced ferredoxin <=> 1-Hydroxy-2-methyl-2-butenyl 4-diphosphate + H2O + 2 Oxidized ferredoxin (R08689, EC 1.17.7.1). Catalysed by (E)-4-hydroxy-3-methylbut-2-enyl-diphosphate synthase: CMT41_14640. Alternatively: 1-Hydroxy-2-methyl-2-butenyl 4-diphosphate + H2O + Oxidized flavodoxin <=> 2-C-Methyl-D-erythritol 2,4-cyclodiphosphate + Reduced flavodoxin (R10859, EC 1.17.7.3). Catalysed by (E)-4-hydroxy-3-methylbut-2-enyl-diphosphate synthase: CMT41_14640.
(7) 1-Hydroxy-2-methyl-2-butenyl 4-diphosphate <=> Isopentenyl diphosphate. 1-Hydroxy-2-methyl-2-butenyl 4-diphosphate + 2 Reduced ferredoxin + 2 H+ <=> Isopentenyl diphosphate + 2 Oxidized ferredoxin + H2O (R05884, EC 1.17.7.4). Catalysed by 4-hydroxy-3-methylbut-2-en-1-yl diphosphate reductase: ispH (CMT41_04855).
(8) Isopentenyl diphosphate <=> Dimethylallyl diphosphate. Reaction R01123. No gene is listed for this step.

Reaction sequence 67:
(1) L-Glutamine <=> Carbamoyl phosphate. 2 ATP + L-Glutamine + HCO3- + H2O <=> 2 ADP + Orthophosphate + L-Glutamate + Carbamoyl phosphate (R00575, EC 6.3.5.5). Catalysed by carbamoyl-phosphate synthase large subunit: carB (CMT41_11765); carbamoyl-phosphate synthase small subunit: CMT41_11770.
(2) Carbamoyl phosphate <=> N-Carbamoyl-L-aspartate. Carbamoyl phosphate + L-Aspartate <=> Orthophosphate + N-Carbamoyl-L-aspartate (R01397, EC 2.1.3.2). Catalysed by aspartate carbamoyltransferase catalytic subunit: CMT41_16275.
(3) N-Carbamoyl-L-aspartate <=> (S)-Dihydroorotate. (S)-Dihydroorotate + H2O <=> N-Carbamoyl-L-aspartate (R01993, EC 3.5.2.3). Catalysed by dihydroorotase: CMT41_08925.
(4) (S)-Dihydroorotate <=> Orotate. (S)-Dihydroorotate + Quinone <=> Orotate + Hydroquinone (R01868, EC 1.3.5.2). Catalysed by dihydroorotate dehydrogenase: CMT41_08300.
(5) Orotate + 5-Phospho-alpha-D-ribose 1-diphosphate <=> Orotidine 5'-phosphate. Orotidine 5'-phosphate + Diphosphate <=> Orotate + 5-Phospho-alpha-D-ribose 1-diphosphate (R01870, EC 2.4.2.10). Catalysed by orotate phosphoribosyltransferase: pyrE (CMT41_00450).
(6) Orotidine 5'-phosphate <=> UMP. Orotidine 5'-phosphate <=> UMP + CO2 (R00965, EC 4.1.1.23). Catalysed by orotidine-5'-phosphate decarboxylase: CMT41_09540.

Reaction sequence 68:
(1) L-Valine <=> 3-Methyl-2-oxobutanoic acid. Reaction R01214 (CMT41_08770), as in step 5 of reaction sequence 6.
(2) 3-Methyl-2-oxobutanoic acid <=> 2-Dehydropantoate. 5,10-Methylenetetrahydrofolate + 3-Methyl-2-oxobutanoic acid + H2O <=> Tetrahydrofolate + 2-Dehydropantoate (R01226, EC 2.1.2.11). Catalysed by 3-methyl-2-oxobutanoate hydroxymethyltransferase: panB (CMT41_14840).
(3) 2-Dehydropantoate <=> (R)-Pantoate. (R)-Pantoate + NADP+ <=> 2-Dehydropantoate + NADPH + H+ (R02472, EC 1.1.1.169). Catalysed by 2-dehydropantoate 2-reductase: CMT41_04250.
(4) New starting compound: L-Aspartate <=> beta-Alanine. L-Aspartate <=> beta-Alanine + CO2 (R00489, EC 4.1.1.11). Catalysed by aspartate 1-decarboxylase: CMT41_03835.
(5) (R)-Pantoate + beta-Alanine <=> Pantothenate. ATP + (R)-Pantoate + beta-Alanine <=> AMP + Diphosphate + Pantothenate (R02473, EC 6.3.2.1). Catalysed by pantoate--beta-alanine ligase: CMT41_14845.

Reaction sequence 69 (genes listed for only part of it):
(1) Xanthine <=> Urate. Reaction R02103 (CMT41_17525, CMT41_17530), as in step 7 of reaction sequence 26.
(2) Urate <=> 5-Hydroxyisourate. Reaction R02106 or R09514. No gene is listed for this step.
(3) 5-Hydroxyisourate <=> 5-Hydroxy-2-oxo-4-ureido-2,5-dihydro-1H-imidazole-5-carboxylate. 5-Hydroxyisourate + H2O <=> 5-Hydroxy-2-oxo-4-ureido-2,5-dihydro-1H-imidazole-5-carboxylate (R06601, EC 3.5.2.17). Catalysed by 5-hydroxyisourate hydrolase: CMT41_17555.
(4) 5-Hydroxy-2-oxo-4-ureido-2,5-dihydro-1H-imidazole-5-carboxylate <=> (S)-Allantoin. 5-Hydroxy-2-oxo-4-ureido-2,5-dihydro-1H-imidazole-5-carboxylate <=> (S)-Allantoin + CO2 (R06604, EC 4.1.1.97). Catalysed by 2-oxo-4-hydroxy-4-carboxy-5-ureidoimidazoline decarboxylase: CMT41_17550.
(5) (S)-Allantoin <=> Allantoate. (S)-Allantoin + H2O <=> Allantoate (R02425, EC 3.5.2.5). Catalysed by allantoinase: CMT41_17540.
(6) Allantoate <=> Urea. Allantoate + H2O <=> (S)-Ureidoglycolate + Urea (R02422, EC 3.5.3.4). Catalysed by allantoicase: CMT41_17545.

Reaction sequence 70 (genes listed for only part of it):
(1) UDP <=> dUDP. Reaction R02018 (CMT41_09590, CMT41_09595), as in step 7 of reaction sequence 15.
(2) dUDP <=> dUTP. Reaction R02331 (CMT41_14660), as in step 8 of reaction sequence 15.
(3) dUTP <=> dUMP. Reaction R02100. No gene is listed for this step.
(4) dUMP <=> dTMP. dUMP + 5,10-Methylenetetrahydrofolate <=> Dihydrofolate + dTMP (R02101, EC 2.1.1.45). Catalysed by thymidylate synthase: CMT41_12470.
(5) dTMP <=> dTDP. ATP + dTMP <=> ADP + dTDP (R02094, EC 2.7.4.9). Catalysed by dTMP kinase: CMT41_09760.
(6) dTDP <=> dTTP. ATP + dTDP <=> ADP + dTTP (R02093, EC 2.7.4.6). Catalysed by nucleoside-diphosphate kinase: CMT41_14660.

Reaction sequence 71 (genes listed for only part of it):
(1) L-Tyrosine <=> 3-(4-Hydroxyphenyl)pyruvate. L-Tyrosine + 2-Oxoglutarate <=> 3-(4-Hydroxyphenyl)pyruvate + L-Glutamate (R00734, EC 2.6.1.1, 2.6.1.9). Catalysed by aspartate aminotransferase: CMT41_17955; histidinol-phosphate aminotransferase: CMT41_13545.
(2) 3-(4-Hydroxyphenyl)pyruvate <=> Homogentisate. 3-(4-Hydroxyphenyl)pyruvate + Oxygen <=> Homogentisate + CO2 (R02521, EC 1.13.11.27). Catalysed by 4-hydroxyphenylpyruvate dioxygenase: CMT41_11890.
(3) Homogentisate <=> 4-Maleylacetoacetate. Reaction R02519. No gene is listed for this step.
(4) 4-Maleylacetoacetate <=> 4-Fumarylacetoacetate (R03181, EC 5.2.1.2). Catalysed by maleylacetoacetate isomerase: CMT41_13045.
(5) 4-Fumarylacetoacetate <=> Acetoacetate + Fumarate. Acetoacetate + Fumarate <=> 4-Fumarylacetoacetate + H2O (R01364, EC 3.7.1.2). Catalysed by fumarylacetoacetate (FAA) hydrolase: CMT41_13050.

Reaction sequence 72:
(1) Chorismate <=> Prephenate (R01715, EC 5.4.99.5). Catalysed by chorismate mutase / prephenate dehydratase: pheA (CMT41_04895); chorismate mutase / prephenate dehydrogenase: tyrA (CMT41_13760).
(2) Prephenate <=> Phenylpyruvate. Prephenate <=> Phenylpyruvate + H2O + CO2 (R01373, EC 4.2.1.51). Catalysed by chorismate mutase / prephenate dehydratase: pheA.
(3) Phenylpyruvate <=> L-Phenylalanine. L-Phenylalanine + 2-Oxoglutarate <=> Phenylpyruvate + L-Glutamate (R00694, EC 2.6.1.1, 2.6.1.9). Catalysed by aspartate aminotransferase: CMT41_17955; histidinol-phosphate aminotransferase: CMT41_13545.

Reaction sequence 73 (genes listed for only part of it):
(1) L-Glutamate <=> 4-Aminobutanoate. Reaction R00261. No gene is listed for this step.
(2) 4-Aminobutanoate <=> Succinate semialdehyde. 4-Aminobutanoate + 2-Oxoglutarate <=> Succinate semialdehyde + L-Glutamate (R01648, EC 2.6.1.19). Catalysed by 4-aminobutyrate aminotransferase / (S)-3-amino-2-methylpropionate transaminase / 5-aminovalerate transaminase: CMT41_08735.
(3) Succinate semialdehyde <=> Succinate. Succinate semialdehyde + NAD+ + H2O <=> Succinate + NADH + H+ (R00713, EC 1.2.1.16). Catalysed by succinate-semialdehyde dehydrogenase / glutarate-semialdehyde dehydrogenase: gabD (CMT41_08730). Alternatively: Succinate semialdehyde + NADP+ + H2O <=> Succinate + NADPH + H+ (R00714, EC 1.2.1.16, 1.2.1.79). Catalysed by succinate-semialdehyde dehydrogenase / glutarate-semialdehyde dehydrogenase: gabD.

Reaction sequence 74 (genes listed for only part of it):
(1) L-Arginine <=> Agmatine. Reaction R00566. No gene is listed for this step.
(2) Agmatine <=> Putrescine. Agmatine + H2O <=> Putrescine + Urea (R01157, EC 3.5.3.11). Catalysed by agmatinase: CMT41_04795.
(3) New starting compound: S-Adenosyl-L-methionine <=> S-Adenosylmethioninamine. S-Adenosyl-L-methionine + H+ <=> S-Adenosylmethioninamine + CO2 (R00178, EC 4.1.1.50). Catalysed by S-adenosylmethionine decarboxylase: CMT41_02540.
(4) S-Adenosylmethioninamine + Putrescine <=> Spermidine. S-Adenosylmethioninamine + Putrescine <=> 5'-Methylthioadenosine + Spermidine (R01920, EC 2.5.1.16). Catalysed by spermidine synthase: CMT41_14395.

Reaction sequence 75 (genes listed for only part of it):
(1) Tetrahydrofolate <=> 5,10-Methylenetetrahydrofolate. Reaction R00945 (glyA), as in step 6 of reaction sequence 63.
(2) 5,10-Methylenetetrahydrofolate <=> 5,10-Methenyltetrahydrofolate. 5,10-Methylenetetrahydrofolate + NADP+ <=> 5,10-Methenyltetrahydrofolate + NADPH (R01220, EC 1.5.1.5). Catalysed by methylenetetrahydrofolate dehydrogenase (NADP+) / methenyltetrahydrofolate cyclohydrolase: CMT41_05145, CMT41_13180.
(3) 5,10-Methenyltetrahydrofolate <=> 10-Formyltetrahydrofolate. 5,10-Methenyltetrahydrofolate + H2O <=> 10-Formyltetrahydrofolate + H+ (R01655, EC 3.5.4.9). Catalysed by methylenetetrahydrofolate dehydrogenase (NADP+) / methenyltetrahydrofolate cyclohydrolase: CMT41_05145, CMT41_13180.
(4) 10-Formyltetrahydrofolate <=> Tetrahydrofolate. Reaction R00943. No gene is listed for this step.

Reaction sequence 76 (genes listed for only part of it):
(1) Pyruvate <=> (R)-2-Methylmalate. Reaction R07399. No gene is listed for this step.
(2) (R)-2-Methylmalate <=> 2-Methylmaleate. (R)-2-Methylmalate <=> 2-Methylmaleate + H2O (R03896, EC 4.2.1.35). Catalysed by 3-isopropylmalate/(R)-2-methylmalate dehydratase large subunit: CMT41_14485; 3-isopropylmalate/(R)-2-methylmalate dehydratase small subunit: leuD.

This pathway is Metabolic pathways - Colwellia sp. MT41.
KEGG pathway com01100
